P_copri_DSM18205 (cumbof/muODE): androstenedione degradation II (anaerobic)
Organism: an organism or community that the file does not name
38 reactions and 3 genes.

1. Succinyl-CoA:acetyl-CoA C-acyltransferase, EC 2.3.1.16, 2.3.1.9
   CoA + 3-Oxoadipyl-CoA => Acetyl-CoA + Succinyl-CoA  (cytosol)
   Genes: NZ_GG662010_1_112 or NZ_GG662010_1_115

2. acetyl-CoA:propanoyl-CoA 2-C-acetyltransferase, EC 2.3.1.16, 2.3.1.9
   Acetyl-CoA + Propionyl-CoA <=> CoA + 2-Methylacetoacetyl-CoA  (cytosol)
   Genes: NZ_GG662010_1_112 or NZ_GG662010_1_115

3. butanoyl-CoA:acetyl-CoA C-butanoyltransferase, EC 2.3.1.16, 2.3.1.9
   Acetyl-CoA + Butyryl-CoA <=> CoA + 3-Oxohexanoyl-CoA  (cytosol)
   Genes: NZ_GG662010_1_112 or NZ_GG662010_1_115

4. (S)-Hydroxyhexanoyl-CoA:NAD+ oxidoreductase, EC 1.1.1.35
   NAD + (S)-Hydroxyhexanoyl-CoA <=> H+ + NADH + 3-Oxohexanoyl-CoA  (cytosol)
   Genes: NZ_GG662010_1_110

5. Octanoyl-CoA:acetyl-CoA C-acyltransferase, EC 2.3.1.16, 2.3.1.9
   Acetyl-CoA + Octanoyl-CoA <=> CoA + 3-Oxodecanoyl-CoA  (cytosol)
   Genes: NZ_GG662010_1_112 or NZ_GG662010_1_115

6. (S)-Hydroxydecanoyl-CoA:NAD+ oxidoreductase, EC 1.1.1.35
   NAD + (S)-Hydroxydecanoyl-CoA <=> H+ + NADH + 3-Oxodecanoyl-CoA  (cytosol)
   Genes: NZ_GG662010_1_110

7. myristoyl-CoA:acetylCoA C-myristoyltransferase, EC 2.3.1.16, 2.3.1.9
   Acetyl-CoA + Myristoyl-CoA <=> CoA + 3-Oxopalmitoyl-CoA  (cytosol)
   Genes: NZ_GG662010_1_112 or NZ_GG662010_1_115

8. (S)-3-Hydroxyhexadecanoyl-CoA:NAD+ oxidoreductase, EC 1.1.1.35
   NAD + (S)-3-Hydroxyhexadecanoyl-CoA <=> H+ + NADH + 3-Oxopalmitoyl-CoA  (cytosol)
   Genes: NZ_GG662010_1_110

9. Decanoyl-CoA:acetyl-CoA C-acyltransferase, EC 2.3.1.16, 2.3.1.9
   Acetyl-CoA + Decanoyl-CoA <=> CoA + 3-Oxododecanoyl-CoA  (cytosol)
   Genes: NZ_GG662010_1_112 or NZ_GG662010_1_115

10. (S)-3-Hydroxydodecanoyl-CoA:NAD+ oxidoreductase, EC 1.1.1.35
   NAD + (S)-3-Hydroxydodecanoyl-CoA <=> H+ + NADH + 3-Oxododecanoyl-CoA  (cytosol)
   Genes: NZ_GG662010_1_110

11. Hexanoyl-CoA:acetyl-CoA C-acyltransferase, EC 2.3.1.16, 2.3.1.9
   Acetyl-CoA + Hexanoyl-CoA <=> CoA + 3-Oxooctanoyl-CoA  (cytosol)
   Genes: NZ_GG662010_1_112 or NZ_GG662010_1_115

12. (S)-Hydroxyoctanoyl-CoA:NAD+ oxidoreductase, EC 1.1.1.35
   NAD + (S)-Hydroxyoctanoyl-CoA <=> H+ + NADH + 3-Oxooctanoyl-CoA  (cytosol)
   Genes: NZ_GG662010_1_110

13. rxn03796, EC 2.3.1.16, 2.3.1.9
   CoA + Benzoyl acetyl-CoA <=> H+ + Acetyl-CoA + Benzoyl-CoA  (cytosol)
   Genes: NZ_GG662010_1_112 or NZ_GG662010_1_115

14. Acyl-CoA:acetyl-CoA C-acyltransferase, EC 2.3.1.16, 2.3.1.9
   Acetyl-CoA + Acyl-CoA <=> CoA + 3-Oxoacyl-CoA  (cytosol)
   Genes: NZ_GG662010_1_112 or NZ_GG662010_1_115

15. (3S)-3-Hydroxyacyl-CoA:NAD+ oxidoreductase, EC 1.1.1.35
   NAD + (S)-3-Hydroxyacyl-CoA <=> H+ + NADH + 3-Oxoacyl-CoA  (cytosol)
   Genes: NZ_GG662010_1_110

16. Lauroyl-CoA:acetyl-CoA C-acyltransferase, EC 2.3.1.16, 2.3.1.9
   Acetyl-CoA + Lauroyl-CoA <=> CoA + 3-Oxotetradecanoyl-CoA  (cytosol)
   Genes: NZ_GG662010_1_112 or NZ_GG662010_1_115

17. (S)-3-Hydroxytetradecanoyl-CoA:NAD+ oxidoreductase, EC 1.1.1.35
   H+ + NADH + 3-Oxotetradecanoyl-CoA => NAD + (S)-3-Hydroxytetradecanoyl-CoA  (cytosol)
   Genes: NZ_GG662010_1_110

18. rxn07681, EC 2.3.1.16, 2.3.1.9
   Acetyl-CoA + OPC6-CoA <=> CoA + 3-Oxo-OPC8-CoA  (cytosol)
   Genes: NZ_GG662010_1_112 or NZ_GG662010_1_115

19. rxn07680, EC 1.1.1.35
   NAD + 3-Hydroxy-OPC8-CoA <=> H+ + NADH + 3-Oxo-OPC8-CoA  (cytosol)
   Genes: NZ_GG662010_1_110

20. rxn07685, EC 2.3.1.16, 2.3.1.9
   Acetyl-CoA + OPC4-CoA <=> CoA + 3-Oxo-OPC6-CoA  (cytosol)
   Genes: NZ_GG662010_1_112 or NZ_GG662010_1_115

21. rxn07684, EC 1.1.1.35
   NAD + 3-Hydroxy-OPC6-CoA <=> H+ + NADH + 3-Oxo-OPC6-CoA  (cytosol)
   Genes: NZ_GG662010_1_110

22. rxn07689, EC 2.3.1.16, 2.3.1.9
   Acetyl-CoA + (+)-7-Isojasmonic acid CoA <=> CoA + 3-Oxo-OPC4-CoA  (cytosol)
   Genes: NZ_GG662010_1_112 or NZ_GG662010_1_115

23. rxn07688, EC 1.1.1.35
   NAD + 3-Hydroxy-OPC4-CoA <=> H+ + NADH + 3-Oxo-OPC4-CoA  (cytosol)
   Genes: NZ_GG662010_1_110

24. rxn07727, EC 2.3.1.16, 2.3.1.9
   Acetyl-CoA + (4Z,7Z,10Z,13Z,16Z,19Z)-Docosahexaenoyl-CoA <=> CoA + (6Z,9Z,12Z,15Z,18Z,21Z)-3-Oxotetracosahexa-6,9,12,15,18,21-enoyl-CoA  (cytosol)
   Genes: NZ_GG662010_1_112 or NZ_GG662010_1_115

25. rxn07743, EC 2.3.1.16, 2.3.1.9
   Acetyl-CoA + (4Z,7Z,10Z,13Z,16Z)-Docosapentaenoyl-CoA <=> CoA + (6Z,9Z,12Z,15Z,18Z)-3-Oxotetracosapenta-6,9,12,15,18-enoyl-CoA  (cytosol)
   Genes: NZ_GG662010_1_112 or NZ_GG662010_1_115

26. 7-methyl-3-oxo-6-octenoyl-CoA:acetyl-CoA C-acyltransferase, EC 2.3.1.16, 2.3.1.9
   CoA + 7-Methyl-3-oxo-6-octenoyl-CoA <=> Acetyl-CoA + 5-Methylhex-4-enoyl-CoA  (cytosol)
   Genes: NZ_GG662010_1_112 or NZ_GG662010_1_115

27. 3-methylcrotonyl-CoA:acetyl-CoA C-acyltransferase, EC 2.3.1.16, 2.3.1.9
   CoA + 5-Methyl-3-oxo-4-hexenoyl-CoA <=> H+ + Acetyl-CoA + Dimethylacryloyl-CoA  (cytosol)
   Genes: NZ_GG662010_1_112 or NZ_GG662010_1_115

28. (S)-3-Hydroxybutanoyl-CoA:NAD+ oxidoreductase, EC 1.1.1.35
   NAD + (S)-3-Hydroxybutyryl-CoA <=> H+ + NADH + Acetoacetyl-CoA  (cytosol)
   Genes: NZ_GG662010_1_110

29. 3alpha,7alpha,24-trihydroxy-5beta-cholestanoyl-CoA:NAD+ oxidoreductase, EC 1.1.1.35
   NAD + 3alpha,7alpha,24-Trihydroxy-5beta-cholestanoyl-CoA <=> H+ + NADH + 3alpha,7alpha-Dihydroxy-5beta-24-oxocholestanoyl-CoA  (cytosol)
   Genes: NZ_GG662010_1_110

30. acetyl-CoA C-acyltransferase, putative / 3-ketoacyl-CoA thiolase, putative, EC 2.3.1.16, 2.3.1.9
   CoA + 3alpha,7alpha-Dihydroxy-5beta-24-oxocholestanoyl-CoA => Propionyl-CoA + Chenodeoxyglycocholoyl-CoA  (cytosol)
   Genes: NZ_GG662010_1_112 or NZ_GG662010_1_115

31. 3alpha,7alpha,12alpha,24-tetrahydroxy-5beta-cholestanoyl-CoA:NAD+ oxidoreductase, EC 1.1.1.35
   NAD + 3alpha,7alpha,12alpha,24-Tetrahydroxy-5beta-cholestanoyl-CoA <=> H+ + NADH + 3alpha,7alpha,12alpha-Trihydroxy-5beta-24-oxocholestanoyl-CoA  (cytosol)
   Genes: NZ_GG662010_1_110

32. 3alpha,7alpha,12alpha,24-tetrahydroxy-5beta-cholestanoyl-CoA:NAD+ oxidoreductase, EC 1.1.1.35
   NAD + (24R,25R)-3alpha,7alpha,12alpha,24-Tetrahydroxy-5beta-cholestan-26- oyl-CoA <=> H+ + NADH + 3alpha,7alpha,12alpha-Trihydroxy-5beta-24-oxocholestanoyl-CoA  (cytosol)
   Genes: NZ_GG662010_1_110

33. (3S)-3-Hydroxyacyl-CoA:NAD+ oxidoreductase, EC 1.1.1.35
   NAD + (Hydroxymethylphenyl)succinyl-CoA <=> H+ + NADH + Benzoylsuccinyl-CoA  (cytosol)
   Genes: NZ_GG662010_1_110

34. (S)-3-hydroxyacyl-CoA:NAD+ oxidoreductase, EC 1.1.1.35
   H+ + NADH + 3-Oxoadipyl-CoA => NAD + (3S)-3-Hydroxyadipyl-CoA  (cytosol)
   Genes: NZ_GG662010_1_110

35. 3-hydroxy-5-methylhex-4-enoyl-CoA:NAD+ oxidoreductase, EC 1.1.1.35
   NAD + 3-Hydroxy-5-methylhex-4-enoyl-CoA <=> H+ + NADH + 5-Methyl-3-oxo-4-hexenoyl-CoA  (cytosol)
   Genes: NZ_GG662010_1_110

36. 3-hydroxyacyl-CoA dehydrogenase (3-oxooctadecanoyl-CoA), EC 1.1.1.35
   NAD + (S)-3-Hydroxyoctadecanoyl-CoA => H+ + NADH + 3-Oxostearoyl-CoA  (cytosol)
   Genes: NZ_GG662010_1_110

37. 3-ketoacyl-CoA thiolase, EC 2.3.1.16, 2.3.1.9
   CoA + 3-Oxostearoyl-CoA => H+ + Acetyl-CoA + Palmitoyl-CoA  (cytosol)
   Genes: NZ_GG662010_1_112 or NZ_GG662010_1_115

38. 3-Hydroxy-2-methylpropanoate:NAD+ oxidoreductase, EC 1.1.1.35
   NAD + (2R)-3-hydroxy-2-methylpropanoate <=> H+ + NADH + (2S)-2-methyl-3-oxopropanoate  (cytosol)
   Genes: NZ_GG662010_1_110